Glyoxylate and dicarboxylate metabolism in an organism or community that the file does not name
Subsystem of SRR9205634.asm1 (Gibbons-Lab/2021_microbiome_course_data), a genome-scale metabolic model of an organism or community that the file does not name. It holds 3 reactions and 4 genes.
The model file names no subsystems; reactions are grouped by the subsystem or pathway that their identifiers have in BiGG, VMH, KEGG or MetaCyc, so a group may be only a fragment of its pathway.

1. 2-dehydro-3-deoxy-phosphogluconate aldolase (DDPGA), EC 4.1.3.16, 4.1.3.42
   4 Hydroxy 2 oxoglutarate <-> Glyoxylate + Pyruvate  (cytosol)
   Genes: k141_23_101 and k141_23_39

2. Glyoxylate oxidase (GLXO1)
   Glyoxylate + H2O + Nicotinamide adenine dinucleotide -> 2 H+ + Nicotinamide adenine dinucleotide - reduced + Oxalate  (cytosol)
   Genes: k141_32_402

3. (3R)-3-Hydroxybutanoyl-CoA hydro-lyase (HBCHLR), EC 4.2.1.55
   (R)-3-Hydroxybutyryl-CoA <-> Crotonoyl-CoA + H2O  (cytosol)
   Genes: k141_12_33

Genes: k141_23_101, k141_23_39, k141_32_402, k141_12_33